One subsystem of AGORA 1.03 Clostridium bifermentans ATCC 19299, a genome-scale metabolic model of Clostridium bifermentans ATCC 19299: 7 reactions and 10 genes.

reaction | equation | compartment | EC | gene rule | PMID
2-dehydro-3-deoxy-6-phosphogalactonate aldolase | 2-Dehydro-3-deoxy-D-galactonate 6-phosphate ⇌ Glyceraldehyde 3-phosphate + pyruvate | cytosol | 4.1.2.21, 4.1.2.55 | g.208271.CDS.1884 | -
Tagatose-bisphosphate aldolase | D-Tagatose 1,6-biphosphate ⇌ Dihydroxyacetone phosphate + Glyceraldehyde 3-phosphate | cytosol | 4.1.2.40 | g.208271.CDS.1181 | -
Galactokinase | ATP + D-Galactose → ADP + (2R,3R,4S,5R,6R)-3,4,5-trihydroxy-6-(hydroxymethyl)oxan-2-yl phosphate + H+ | cytosol | - | g.208271.CDS.2336 | -
Galactose-1-Phosphate Uridylyltransferase | (2R,3R,4S,5R,6R)-3,4,5-trihydroxy-6-(hydroxymethyl)oxan-2-yl phosphate + H+ + UTP ⇌ Diphosphate + UDP-D-galactose(2-) | cytosol | 2.7.7.10, 2.7.7.64 | g.208271.CDS.2240 or g.208271.CDS.1972 | -
UDPglucose 4-Epimerase | UDPglucose ⇌ UDP-D-galactose(2-) | cytosol | 5.1.3.2 | g.208271.CDS.1891 or g.208271.CDS.2193 | -
UDPglucose-Hexose-1-Phosphate Uridylyltransferase | (2R,3R,4S,5R,6R)-3,4,5-trihydroxy-6-(hydroxymethyl)oxan-2-yl phosphate + UDPglucose ⇌ D-Glucose 1-phosphate + UDP-D-galactose(2-) | cytosol | 2.7.7.12 | - | -
UTP-Glucose-1-Phosphate Uridylyltransferase | D-Glucose 1-phosphate + H+ + UTP ⇌ Diphosphate + UDPglucose | cytosol | - | g.208271.CDS.1580 or g.208271.CDS.1532 or g.208271.CDS.2280 | -

Subsystem: Galactose metabolism